Aminosugar metabolism in Streptococcus agalactiae CCUG 29782
Subsystem of AGORA2 Streptococcus agalactiae CCUG 29782, a genome-scale metabolic model of Streptococcus agalactiae CCUG 29782, version 2.01. It holds 17 reactions and 22 genes.

reaction | equation | compartment | EC | gene rule | PMID
Hexosaminidase | N,N-diacetylchitobiose + H2O ⇌ 2 N-acetyl-D-glucosamine | cytosol | 3.2.1.52 | SAG0056_RS0101730 | -
N-Acetylglucosamine Kinase | N-acetyl-D-glucosamine + ATP → N-acetyl-D-glucosamine 6-phosphate(2-) + ADP + H+ | cytosol | 2.7.1.59 | - | -
N-Acetylglucosamine-6-Phosphate Deacetylase | N-acetyl-D-glucosamine 6-phosphate(2-) + H2O → Acetate + D-Glucosamine 6-phosphate | cytosol | 3.5.1.25 | SAG0056_RS0106445 or nagA | -
Glucosamine-6-Phosphate Deaminase | D-Glucosamine 6-phosphate + H2O → D-Fructose 6-phosphate + Ammonium | cytosol | 3.5.99.6 | WP_001263956.1 or SAG0056_RS0109605 | -
Glutamine-Fructose-6-Phosphate Transaminase | D-Fructose 6-phosphate + L-glutamine → D-Glucosamine 6-phosphate + L-glutamate | cytosol | 2.6.1.16 | 1105256.3.1765.peg | -
N-acetylmannosamine 6-phosphate epimerase | N-acetyl-D-mannosamine 6-phosphate(2-) ⇌ N-acetyl-D-glucosamine 6-phosphate(2-) | cytosol | 5.1.3.9 | WP_001120330.1 or SAG0056_RS0107070 | -
UDPglucosamine 4-epimerase | UDP-glucosamine ⇌ UDP-galactosamine | cytosol | - | SAG0056_RS0105615 | -
UDP-N-Acetylglucosamine Diphosphorylase | N-Acetyl-D-glucosamine 1-phosphate + H+ + UTP → Diphosphate + UDP-N-acetyl-alpha-D-glucosamine(2-) | cytosol | 2.7.7.23 | 1105256.3.781_5_4.peg | -
UDP-N-acetylglucosamine 2-epimerase | UDP-N-acetyl-alpha-D-glucosamine(2-) ⇌ UDP-N-acetyl-D-mannosamine | cytosol | 5.1.3.14 | SAG0056_RS0108310 or WP_000717643.1 | -
beta-1,4-N-acetylmannosaminyltransferase | UDP-N-acetyl-D-mannosamine + Undecaprenyl diphospho N-acetyl-glucosamine ⇌ N-Acetyl-beta-D-mannosaminyl-1,4-N-acetyl-D- glucosaminyldiphosphoundecaprenol + H+ + UDP | cytosol | 2.4.1.187 | - | -
UDP-N-acetyl-D-glucosamine 2-epimerase (Hydrolysis) | H2O + UDP-N-acetyl-alpha-D-glucosamine(2-) ⇌ N-acetyl-D-mannosamine + H+ + UDP | cytosol | 3.2.1.183, 5.1.3.14, 5.1.3.7 | SAG0056_RS0108310 or WP_000717643.1 | -
N-acetylneuraminate synthase | N-acetyl-D-mannosamine + H2O + Phosphoenolpyruvate → N-acetylneuraminate + phosphate | cytosol | 2.5.1.56, 4.1.3.19 | SAG0056_RS0108305 or WP_000262522.1 | -
N-Acetylneuraminate lyase | N-acetylneuraminate → N-acetyl-D-mannosamine + Pyruvate | cytosol | 4.1.3.3 | (WP_000654093.1 or SAG0056_RS0107040) or (WP_000654093.1 or SAG0056_RS0107040) | -
N-Acetyl-D-Mannosamine Kinase | N-acetyl-D-mannosamine + ATP → N-acetyl-D-mannosamine 6-phosphate(2-) + ADP + H+ | cytosol | 2.7.1.60 | SAG0056_RS0107035 | -
CMP Sialic Acid Synthase | N-acetylneuraminate + CTP → CMP-N-acetyl-beta-neuraminate(2-) + Diphosphate | cytosol | 2.7.7.43 | SAG0056_RS0108320 | -
UDP-N-Acetylglucosamine 4-Epimerase | UDP-N-acetyl-alpha-D-glucosamine(2-) ⇌ UDP-N-acetyl-D-galactosamine(2-) | cytosol | 5.1.3.7 | SAG0056_RS0105615 | -
UDP-N-acetylglucosamine 1-carboxyvinyltransferase (EC 2.5.1.7) | Phosphoenolpyruvate + UDP-N-acetyl-alpha-D-glucosamine(2-) ⇌ phosphate + UDP-N-acetyl-3-O-(1-carboxyvinyl)-D-glucosamine | cytosol | 2.5.1.7 | WP_000357880.1 or SAG0056_RS0109395 or WP_001226236.1 or SAG0056_RS0109280 | -